Alternate Carbon in Pseudomonas putida KT2440
Subsystem of pputida_growth_product_cost (HamedRst/GEM-engine), a genome-scale metabolic model of Pseudomonas putida KT2440. It holds 4 reactions and 3 genes.
The model file names no subsystems; reactions are grouped by the subsystem or pathway that their identifiers have in BiGG, VMH, KEGG or MetaCyc, so a group may be only a fragment of its pathway.

- trans-aconitate(3-) <=> cis-aconitate(3-) in the cytosol. aconitate isomerase (spontaneous) (EC 5.3.3.7), no gene assigned.
- trans-aconitate(3-) + (S)-S-adenosyl-L-methionine => (2E)-3-(methoxycarbonyl)pent-2-enedioate(2-) + S-adenosyl-L-homocysteine zwitterion in the cytosol. Trans-aconitate methyltransferase (EC 2.1.1.144), encoded by tam.
- D-mannopyranose <=> D-glucopyranose in the cytosol. Manose epimerase, encoded by yihS.
- hydron + (S)-lactaldehyde + NADPH(4-) <=> propane-1,3-diol + NADP(3-) in the cytosol. 1,3-propanediol dehydrogenase, encoded by PP_2492.

Genes: tam, yihS, PP_2492